One subsystem of TBE6-bin-02_model_KBase_model (celawson87/reverseEcology), a genome-scale metabolic model of an organism or community that the file does not name: 10 reactions and 8 genes.
The model file names no subsystems; reactions are grouped by the subsystem or pathway that their identifiers have in BiGG, VMH, KEGG or MetaCyc, so a group may be only a fragment of its pathway.

reaction | equation | compartment | EC | gene rule | PMID
Serine-phosphoethanolamine ethanolaminephosphohydrolase | H2O + Serine phosphoethanolamine <-> L-Serine + H+ + Phosphoethanolamine | cytosol_0 | 3.1.4.13 | TBE6-bin-02.genome.CDS.4627 | -
CTP:ethanolamine-phosphate cytidylyltransferase | CTP + Phosphoethanolamine <-> PPi + CDPethanolamine | cytosol_0 | 2.7.7.14 | TBE6-bin-02.genome.CDS.5544 | -
sn-Glycero-3-phosphocholine glycerophosphohydrolase | H2O + Glycerophosphocholine -> H+ + Glycerol-3-phosphate + Choline | cytosol_0 | 3.1.4.2, 3.1.4.46 | TBE6-bin-02.genome.CDS.4658 | -
sn-Glycerol-3-phosphate:NADP+ 2-oxidoreductase | NADP + Glycerol-3-phosphate <-> NADPH + H+ + Glycerone-phosphate | cytosol_0 | 1.1.1.94 | ((TBE6-bin-02.genome.CDS.5654)) or ((TBE6-bin-02.genome.CDS.5654)) | -
sn-Glycerol-3-phosphate:NAD+ 2-oxidoreductase | NAD + Glycerol-3-phosphate <-> NADH + H+ + Glycerone-phosphate | cytosol_0 | 1.1.1.8, 1.1.1.94 | ((TBE6-bin-02.genome.CDS.5654)) or ((TBE6-bin-02.genome.CDS.5654)) | -
Acyl-CoA:glycerone-phosphate O-acyltransferase | Glycerone-phosphate + Acyl-CoA <-> CoA + Acylglycerone phosphate | cytosol_0 | 2.3.1.42 | TBE6-bin-02.genome.CDS.3593 | -
sn-Glycerol-3-phosphate:(acceptor) 2-oxidoreductase | FAD + H+ + Glycerol-3-phosphate <-> Glycerone-phosphate + FADH2 | cytosol_0 | 1.1.5.3, 1.1.99.5 | TBE6-bin-02.genome.CDS.5774 | -
ATP:choline phosphotransferase | ATP + Choline <-> ADP + H+ + Phosphocholine | cytosol_0 | 2.7.1.32 | TBE6-bin-02.genome.CDS.5983 | -
sn-Glycero-3-phosphoethanolamine glycerophosphohydrolase | H2O + Glycerophosphoethanolamine -> H+ + Glycerol-3-phosphate + Aminoethanol | cytosol_0 | 3.1.4.2, 3.1.4.46 | TBE6-bin-02.genome.CDS.4658 | -
ethanolamine ammonia lyase acetaldehyde forming | Aminoethanol -> NH3 + Acetaldehyde | cytosol_0 | 4.3.1.7 | TBE6-bin-02.genome.CDS.4131 | -

Genes: TBE6-bin-02.genome.CDS.4131, TBE6-bin-02.genome.CDS.5654, TBE6-bin-02.genome.CDS.4627, TBE6-bin-02.genome.CDS.4658, TBE6-bin-02.genome.CDS.5544, TBE6-bin-02.genome.CDS.5983, TBE6-bin-02.genome.CDS.3593, TBE6-bin-02.genome.CDS.5774

Subsystem: Glycerophospholipid metabolism